Cardiolipin Biosynthesis CL(22:6(4Z,7Z,10Z,13Z,16Z,19Z)/18:2(9Z,12Z)/18:2(9Z,12Z)/20:5(5Z,8Z,11Z,14Z,17Z)) (SMP0705949)

Organism: Rattus norvegicus
Category: Metabolite Pathway / Metabolic

Summary:
Cardiolipin (CL) is an important component of the inner mitochondrial membrane where it constitutes about 20% of the total lipid composition. It is essential for the optimal function of numerous enzymes that are involved in mitochondrial energy metabolism (Wikipedia). Cardiolipin biosynthesis occurs mainly in the mitochondria, but there also exists an alternative synthesis route for CDP-diacylglycerol that takes place in the endoplasmic reticulum. This second route may supplement this pathway. All membrane-localized enzymes are coloured dark green in the image. First, dihydroxyacetone phosphate (or glycerone phosphate) from glycolysis is used by the cytosolic enzyme glycerol-3-phosphate dehydrogenase [NAD(+)] to synthesize sn-glycerol 3-phosphate. Second, the mitochondrial outer membrane enzyme glycerol-3-phosphate acyltransferase esterifies an acyl-group to the sn-1 position of sn-glycerol 3-phosphate to form 1-acyl-sn-glycerol 3-phosphate (lysophosphatidic acid or LPA). Third, the enzyme 1-acyl-sn-glycerol-3-phosphate acyltransferase converts LPA into phosphatidic acid (PA or 1,2-diacyl-sn-glycerol 3-phosphate) by esterifying an acyl-group to the sn-2 position of the glycerol backbone. PA is then transferred to the inner mitochondrial membrane to continue cardiolipin synthesis. Fourth, magnesium-dependent phosphatidate cytidylyltransferase catalyzes the conversion of PA into CDP-diacylglycerol. Fifth, CDP-diacylglycerol--glycerol-3-phosphate 3-phosphatidyltransferase synthesizes phosphatidylglycerophosphate (PGP). Sixth, phosphatidylglycerophosphatase and protein-tyrosine phosphatase dephosphorylates PGP to form phosphatidylglycerol (PG). Last, cardiolipin synthase catalyzes the synthesis of cardiolipin by transferring a phosphatidyl group from a second CDP-diacylglycerol to PG. It requires a divalent metal cation cofactor.

References:
PMID 15057822, PMID 22673903, PMID 15489334, PMID 15632090